One subsystem of AGORA2 Desulfitobacterium hafniense PCP 1, a genome-scale metabolic model of Desulfitobacterium hafniense PCP 1, version 2.01: 5 reactions and 6 genes.

1. Coproporphyrinogen Oxidase (O2 Required), EC 1.3.3.3
   Coproporphyrinogen III + 2 H+ + O2 => 2 CO2 + 2 H2O + Protoporphyrinogen IX  (cytosol)
   Genes: A37Y_RS0106515

2. glutamate-1-semialdehyde aminotransferase, EC 5.4.3.8
   L-Glutamate 1-semialdehyde <=> 5-Amino-4-oxopentanoate  (cytosol)
   Genes: A37Y_RS0118440

3. Porphobilinogen Synthase, EC 4.2.1.24
   2 5-Amino-4-oxopentanoate => 2 H2O + H+ + Porphobilinogen  (cytosol)
   Genes: A37Y_RS0118425

4. Hydroxymethylbilane Synthase, EC 2.5.1.61, 4.3.1.8
   H2O + 4 Porphobilinogen => Hydroxymethylbilane + 4 Ammonium  (cytosol)
   Genes: A37Y_RS0118410

5. Uroporphyrinogen-Iii Synthase, EC 4.2.1.75
   Hydroxymethylbilane => H2O + Uroporphyrinogen III  (cytosol)
   Genes: A37Y_RS0127455 or A37Y_RS0118415

Genes: A37Y_RS0106515, A37Y_RS0118440, A37Y_RS0118410, A37Y_RS0118425, A37Y_RS0127455, A37Y_RS0118415

Subsystem: Heme synthesis